FNEB6-bin-4_model_KBase_model (celawson87/reverseEcology): Pyruvate metabolism
Organism: an organism or community that the file does not name
5 reactions and 6 genes.
The model file names no subsystems; reactions are grouped by the subsystem or pathway that their identifiers have in BiGG, VMH, KEGG or MetaCyc, so a group may be only a fragment of its pathway.

- 2 Cytochrome c3+ + L-Lactate ⇌ Pyruvate + 2 H+ + 2 Cytochrome c2+ in the cytosol_0. (S)-Lactate:ferricytochrome-c 2-oxidoreductase (EC 1.1.2.3), encoded by FNEB6-bin-4.genome.CDS.4543 or FNEB6-bin-4.genome.CDS.4273.
- H2O + ATP + Pyruvate → Phosphate + AMP + Phosphoenolpyruvate + 3 H+ in the cytosol_0. ATP:pyruvate,water phosphotransferase (EC 2.7.9.2), encoded by FNEB6-bin-4.genome.CDS.2946.
- L-Lactate ⇌ Formate + Acetaldehyde in the cytosol_0. S lactate acetaldehyde lyase formate forming (EC 4.1.2.36), encoded by FNEB6-bin-4.genome.CDS.4133.
- H2O + Acetyl-CoA + Glyoxalate → CoA + H+ + L-Malate in the cytosol_0. acetyl CoA glyoxylate C acetyltransferase thioester hydrolysing carboxymethyl forming (EC 2.3.3.9, 4.1.3.2), encoded by FNEB6-bin-4.genome.CDS.2815.
- FAD + H+ + L-Malate ⇌ Oxaloacetate + FADH2 in the cytosol_0. (S)-Malate:(acceptor) oxidoreductase (EC 1.1.5.4), encoded by FNEB6-bin-4.genome.CDS.4971.